# Oxidative phosphorylation - Synechocystis sp. PCC 7338
KEGG pathway synh00190
Organism: Synechocystis sp. PCC 7338 (Prokaryotes > Bacteria > Cyanobacteriota > Synechocystis)
Projected from a reference pathway through KEGG orthologs, so not all of it need apply to this organism.
Only part of this genome's gene assignments is listed here.
Class: Metabolism > Energy metabolism

## Reactions
- Ubiquinone + NADH + H+ => Ubiquinol + NAD+. Ubiquinone + NADH + H+ + 4 H+ <=> Ubiquinol + NAD+ + 4 H+ (R11945, EC 7.1.1.2). Catalysed by NAD(P)H-quinone oxidoreductase subunit 1: nuoH (HTZ78_10390); NAD(P)H-quinone oxidoreductase subunit 3: ndhC (HTZ78_12120); NAD(P)H-quinone oxidoreductase subunit 4L: nuoK (HTZ78_10405); NAD(P)H-quinone oxidoreductase subunit 5: HTZ78_12880; NAD(P)H-quinone oxidoreductase subunit H: HTZ78_06610; NAD(P)H-quinone oxidoreductase subunit I: ndhI (HTZ78_10395); NAD(P)H-quinone oxidoreductase subunit J: HTZ78_12110; NAD(P)H-quinone oxidoreductase subunit K: HTZ78_12115; NAD(P)H-quinone oxidoreductase subunit L: ndhL (HTZ78_13310); NAD(P)H-quinone oxidoreductase subunit M: ndhM (HTZ78_15825).

## Other genes on the map
- cydB (HTZ78_00980): cytochrome bd ubiquinol oxidase subunit II [K00426; EC 7.1.1.7]
- ppk1 (HTZ78_05595): polyphosphate kinase [K00937; EC 2.7.4.1]
- HTZ78_04905: F0F1 ATP synthase subunit B [K02109]
- HTZ78_04910: F0F1 ATP synthase subunit B' [K02109]
- atpE (HTZ78_04915): F-type H+-transporting ATPase subunit c [K02110]
- atpA (HTZ78_04895): F-type H+/Na+-transporting ATPase subunit alpha [K02111; EC 7.1.2.2, 7.2.2.1]
- atpD (HTZ78_01080): F-type H+/Na+-transporting ATPase subunit beta [K02112; EC 7.1.2.2, 7.2.2.1]
- HTZ78_01085: F0F1 ATP synthase subunit epsilon [K02114]
- HTZ78_08145: heme-copper oxidase subunit III [K02276; EC 7.1.1.9]

## Modules complete in this genome
- NAD(P)H:quinone oxidoreductase, chloroplasts and cyanobacteria (M00145)
- Cytochrome c oxidase, prokaryotes (M00155)
- F-type ATPase, prokaryotes and chloroplasts (M00157)
